Nicotinate and nicotinamide metabolism in Blattabacterium sp. subsp. Blattella germanica (strain Bge)
Subsystem of Path2Models BMID000000141090, a genome-scale metabolic model of Blattabacterium sp. subsp. Blattella germanica (strain Bge). It holds 11 reactions and 6 genes.
The model assigns no subsystems; reactions are grouped by the KEGG pathway of their KEGG reaction, so a group may be only a fragment of its pathway. Arrows are two-way because the pipeline did not curate directions.

1. Nicotinate D-ribonucleoside:orthophosphate ribosyltransferase (MNXR3856_i), EC 2.4.2.1
   H(+) + nicotinate + alpha-D-ribose 1-phosphate(2-) ⇌ beta-D-ribosylnicotinate + phosphate  (intracellular)
   Genes: BLBBGE_377

2. Nicotinate D-ribonucleotide phosphohydrolase (MNXR3870_i), EC 3.1.3.5
   nicotinate beta-D-ribonucleotide + H2O ⇌ beta-D-ribosylnicotinate + phosphate  (intracellular)
   Genes: BLBBGE_490

3. Nicotinate D-ribonucleotide:diphosphate phosphoribosyltransferase (MNXR55749_i), EC 2.4.2.11
   H(+) + nicotinate + 5-phosphoribosyl diphosphate ⇌ diphosphate(3-) + nicotinate beta-D-ribonucleotide  (intracellular)
   Genes: BLBBGE_208

4. ATP:nicotinamide-nucleotide adenylyltransferase (MNXR3836_i), EC 2.7.7.1, 2.7.7.18
   H(+) + nicotinate beta-D-ribonucleotide + ATP ⇌ diphosphate(3-) + deamido-NAD(2-)  (intracellular)
   Genes: BLBBGE_327

5. deamido-NAD+:ammonia ligase (AMP-forming) (MNXR3769_i), EC 6.3.1.5, 6.3.5.1
   H(+) + diphosphate(3-) + AMP + NAD(+) ⇌ NH4(+) + ATP + deamido-NAD(2-)  (intracellular)
   Genes: BLBBGE_571

6. Deamido-NAD+:L-glutamine amido-ligase (AMP-forming) (MNXR33034_i), EC 6.3.1.5, 6.3.5.1
   H2O + ATP + deamido-NAD(2-) + L-glutamine zwitterion ⇌ H(+) + diphosphate(3-) + AMP + NAD(+) + L-glutamate  (intracellular)
   Genes: BLBBGE_571

7. ATP:nicotinamide-nucleotide adenylyltransferase (MNXR3827_i), EC 2.7.7.1, 2.7.7.18
   H(+) + ATP + beta-nicotinamide D-ribonucleotide ⇌ diphosphate(3-) + NAD(+)  (intracellular)
   Genes: BLBBGE_327

8. ATP:NAD+ 2'-phosphotransferase (MNXR3759_i), EC 2.7.1.23
   H(+) + NADP(+) + ADP ⇌ ATP + NAD(+)  (intracellular)
   Genes: BLBBGE_086

9. NADPH:NAD+ oxidoreductase (MNXR3771_i), EC 1.6.1.1, 1.6.1.2
   NADPH + NAD(+) ⇌ NADH(2-) + NADP(+)  (intracellular)
   Genes: BLBBGE_086

10. Nicotinamide ribonucleotide phosphohydrolase (MNXR15016_i), EC 3.1.3.5
   H2O + beta-nicotinamide D-ribonucleotide ⇌ beta-nicotinamide D-riboside + phosphate  (intracellular)
   Genes: BLBBGE_490

11. N-Ribosylnicotinamide:orthophosphate ribosyltransferase (MNXR4360_i), EC 2.4.2.1
   H(+) + nicotinamide + alpha-D-ribose 1-phosphate(2-) ⇌ beta-nicotinamide D-riboside + phosphate  (intracellular)
   Genes: BLBBGE_377

Genes: BLBBGE_490, BLBBGE_377, BLBBGE_327, BLBBGE_571, BLBBGE_208, BLBBGE_086